One subsystem of AGORA2 Streptococcus agalactiae STIR CD 14, a genome-scale metabolic model of Streptococcus agalactiae STIR CD 14, version 2.01: 14 reactions and 16 genes.

1. NAD Kinase, EC 2.7.1.23
   ATP + Nicotinamide adenine dinucleotide => ADP + proton + Nicotinamide adenine dinucleotide phosphate  (cytosol)
   Genes: SAG0124_RS120340
   Rhea 18632; KEGG R00104; MetaNetX MNXR101882

2. NAD kinase (dTTP), EC 2.7.1.23
   dTTP + Nicotinamide adenine dinucleotide => dTDP + proton + Nicotinamide adenine dinucleotide phosphate  (cytosol)
   Genes: SAG0124_RS120340
   MetaNetX MNXR94325

3. nicotinamide-nucleotide adenylyltransferase, EC 2.7.7.1, 2.7.7.18
   ATP + proton + NMN => Nicotinamide adenine dinucleotide + Diphosphate  (cytosol)
   Genes: SAG0124_RS112840
   Rhea 21363; KEGG R00137; MetaNetX MNXR95841

4. NMN phosphatase, EC 3.1.3.2
   ADP + proton + NMN => ATP + N-Ribosylnicotinamide  (cytosol)
   Genes: SAG0124_RS120770
   MetaNetX MNXR4644

5. Purine-Nucleoside Phosphorylase, EC 2.4.2.-, 2.4.2.1
   hydrogenphosphate + N-Ribosylnicotinamide <=> proton + Nicotinamide + alpha-D-Ribose 1-phosphate  (cytosol)
   Genes: (SAG0124_RS121040 or SAG0124_RS121050) or SAG0124_RS121050 or (WP_017647702.1 or deoD [WP_000022113.1])
   KEGG R02294; MetaNetX MNXR103048

6. nicotinamidase, EC 3.5.1.19
   Water + Nicotinamide => Nicotinate + Ammonium  (cytosol)
   Genes: SAG0124_RS112900
   MetaNetX MNXR83458

7. NAPRTase, EC 2.4.2.11
   proton + Nicotinate + 5-Phospho-alpha-D-ribose 1-diphosphate => Nicotinate D-ribonucleotide + Diphosphate  (cytosol)
   Genes: QOR44_RS01680 [WP_000276183.1] or SAG0124_RS119255
   MetaNetX MNXR101910

8. Nicotinate-Nucleotide Adenylyltransferase, EC 2.7.7.1, 2.7.7.18
   ATP + proton + Nicotinate D-ribonucleotide => Deamino-NAD+ + Diphosphate  (cytosol)
   Genes: 1154848.3.1713_4.peg
   Rhea 22863; KEGG R03005; MetaNetX MNXR101978

9. NAD synthase (nh3), EC 6.3.1.5, 6.3.5.1
   ATP + Deamino-NAD+ + Ammonium => AMP + proton + Nicotinamide adenine dinucleotide + Diphosphate  (cytosol)
   Genes: 1154848.3.368.peg
   Rhea 21191; KEGG R00189; MetaNetX MNXR101897

10. NAD Synthase (Glutamine-Hydrolysing), EC 6.3.5.1
   ATP + Deamino-NAD+ + L-glutamine + Water => AMP + L-glutamate + proton + Nicotinamide adenine dinucleotide + Diphosphate  (cytosol)
   Genes: WP_001042263.1
   Rhea 24387; KEGG R00257; MetaNetX MNXR97678

11. Nicotinate-nucleotide dimethylbenzimidazole phosphoribosyltransferase, EC 2.4.2.21
   5,6-Dimethylbenzimidazole + Nicotinate D-ribonucleotide => N1-(5-Phospho-alpha-D-ribosyl)-5,6-dimethylbenzimidazole + proton + Nicotinate  (cytosol)
   MetaNetX MNXR3837

12. nucleotide phosphatase, EC 2.4.2.1
   proton + Nicotinate + alpha-D-Ribose 1-phosphate <=> Nicotinate D-ribonucleoside + hydrogenphosphate  (cytosol)
   Genes: (SAG0124_RS121050 or SAG0124_RS121040) or (WP_017647702.1 or deoD [WP_000022113.1])
   MetaNetX MNXR3856

13. Nicotinate D-Ribonucleotide Phosphohydrolase, EC 3.1.3.-, 3.1.3.5
   Water + Nicotinate D-ribonucleotide => Nicotinate D-ribonucleoside + hydrogenphosphate  (cytosol)
   Genes: SAG0124_RS114895
   Rhea 30938; KEGG R03346; MetaNetX MNXR102027

14. NADH peroxidase
   Hydrogen peroxide + proton + Nicotinamide adenine dinucleotide - reduced => 2 Water + Nicotinamide adenine dinucleotide  (cytosol)
   Genes: (SAG0124_RS119350 or SAG0124_RS116415) or (SAG0124_RS119350 or SAG0124_RS116415)

Subsystem: NAD metabolism